One subsystem of Lactobacillus salivarius strain KLF003 (Tjmoutinho/Lactobacillus), a genome-scale metabolic model of Ligilactobacillus salivarius: 12 reactions and 13 genes.
The model file names no subsystems; reactions are grouped by the subsystem or pathway that their identifiers have in BiGG, VMH, KEGG or MetaCyc, so a group may be only a fragment of its pathway.

- UTP + D-Tagatose 6-phosphate <=> UDP + H+ + D-Tagatose 1,6-biphosphate in the cytosol. UTP:D-Tagatose 6-phosphate 1-phosphotransferase (EC 2.7.1.11), encoded by 1624__SBML_DOTXSBML_DOT__peg_._1846 or 1624__SBML_DOTXSBML_DOT__peg_._534.
- CTP + D-Tagatose 6-phosphate <=> H+ + CDP + D-Tagatose 1,6-biphosphate in the cytosol. CTP:D-Tagatose 6-phosphate 1-phosphotransferase (EC 2.7.1.11), encoded by 1624__SBML_DOTXSBML_DOT__peg_._1846 or 1624__SBML_DOTXSBML_DOT__peg_._534.
- ATP + D-Tagatose 6-phosphate <=> ADP + H+ + D-Tagatose 1,6-biphosphate in the cytosol. ATP:D-tagatose-6-phosphate 1-phosphotransferase (EC 2.7.1.11, 2.7.1.144, 2.7.1.56), encoded by 1624__SBML_DOTXSBML_DOT__peg_._2056 or 1624__SBML_DOTXSBML_DOT__peg_._77 or (1624__SBML_DOTXSBML_DOT__peg_._1846 or 1624__SBML_DOTXSBML_DOT__peg_._534) or 1624__SBML_DOTXSBML_DOT__peg_._1726.
- ITP + D-Tagatose 6-phosphate <=> H+ + IDP + D-Tagatose 1,6-biphosphate in the cytosol. ITP:D-Tagatose 6-phosphate 1-phosphotransferase (EC 2.7.1.11), encoded by 1624__SBML_DOTXSBML_DOT__peg_._1846 or 1624__SBML_DOTXSBML_DOT__peg_._534.
- UDP-glucose <=> UDP-galactose in the cytosol. UDPglucose 4-epimerase (EC 5.1.3.2), encoded by 1624__SBML_DOTXSBML_DOT__peg_._1220 or 1624__SBML_DOTXSBML_DOT__peg_._1727 or 1624__SBML_DOTXSBML_DOT__peg_._832.
- UDP-galactose <=> UDP-D-galacto-1,4-furanose in the cytosol. UDP-D-galactopyranose furanomutase (EC 5.4.99.9), encoded by 1624__SBML_DOTXSBML_DOT__peg_._631.
- UTP + D-Galactose 1-phosphate <=> PPi + UDP-galactose in the cytosol. UTP:alpha-D-galactose-1-phosphate uridylyltransferase (EC 2.7.7.10), encoded by 1624__SBML_DOTXSBML_DOT__peg_._1728 or 1624__SBML_DOTXSBML_DOT__peg_._2235.
- H2O + Stachyose => Galactose + Melitose in the cytosol. a-galactosidase (stachyose) (EC 3.2.1.22), encoded by 1624__SBML_DOTXSBML_DOT__peg_._1367 or 1624__SBML_DOTXSBML_DOT__peg_._1729.
- H2O + Melibiose <=> D-Glucose + Galactose in the cytosol. melibiose galactohydrolase (EC 3.2.1.22), encoded by 1624__SBML_DOTXSBML_DOT__peg_._1367 or 1624__SBML_DOTXSBML_DOT__peg_._1729.
- ATP + Galactose <=> ADP + H+ + D-Galactose 1-phosphate in the cytosol. ATP:D-galactose 1-phosphotransferase (EC 2.7.1.6), encoded by 1624__SBML_DOTXSBML_DOT__peg_._1726.
- H2O + Melitose => Sucrose + Galactose in the cytosol. Raffinose galactohydrolase (EC 3.2.1.22), encoded by 1624__SBML_DOTXSBML_DOT__peg_._1367 or 1624__SBML_DOTXSBML_DOT__peg_._1729.
- H2O + Manninotriose => Galactose + Melibiose in the cytosol. rxn03838 (EC 3.2.1.22), encoded by 1624__SBML_DOTXSBML_DOT__peg_._1367 or 1624__SBML_DOTXSBML_DOT__peg_._1729.

Subsystem: Galactose metabolism